stachyose degradation in an organism or community that the file does not name
Subsystem of 376_genome (pavan-kumar-s/community_modelling), a genome-scale metabolic model of an organism or community that the file does not name. It holds 39 reactions and 4 genes.

- UDP-N-acetylglucosamine ⇌ UDP-N-acetyl-D-galactosamine in the cytosol. UDP-N-acetyl-D-glucosamine 4-epimerase (EC 5.1.3.7), encoded by NODE_3_366942_365950.
- H2O + Galactosylglycerol → Glycerol + Galactose in the cytosol. Galactosylglycerol galactohydrolase (EC 3.2.1.22), encoded by NODE_9_11015_9891.
- ATP + Galactose → H+ + ADP + D-Galactose 1-phosphate in the cytosol. ATP:D-galactose 1-phosphotransferase (EC 2.7.1.6), encoded by NODE_2_5127_6278.
- UTP + D-Galactose 1-phosphate ⇌ PPi + UDP-galactose in the cytosol. UTP:alpha-D-galactose-1-phosphate uridylyltransferase (EC 2.7.7.64, 2.7.7.10), encoded by NODE_6_347586_348362.
- UDP-glucose ⇌ UDP-galactose in the cytosol. UDPglucose 4-epimerase (EC 5.1.3.2), encoded by NODE_3_366942_365950.
- UDP-glucose + D-Galactose 1-phosphate ⇌ Glucose-1-phosphate + UDP-galactose in the cytosol. UDPglucose:alpha-D-galactose-1-phosphate uridylyltransferase (EC 2.7.7.12), no gene assigned.
- UTP + Glucose-1-phosphate ⇌ PPi + UDP-glucose in the cytosol. UTP:alpha-D-glucose-1-phosphate uridylyltransferase (EC 2.7.7.64, 2.7.7.9), encoded by NODE_6_347586_348362.
- H2O + Galactinol → Galactose + L-Inositol in the cytosol. 3-O-alpha-D-Galactosyl-1D-myo-inositol galactohydrolase (EC 3.2.1.22), encoded by NODE_9_11015_9891.
- H2O + Epimelibiose → Galactose + D-Mannose in the cytosol. Epimelibiose galactohydrolase (EC 3.2.1.22), encoded by NODE_9_11015_9891.
- H2O + Melibiitol → Galactose + Sorbitol in the cytosol. Melibiitol galactohydrolase (EC 3.2.1.22), encoded by NODE_9_11015_9891.
- dTDPglucose ⇌ dTDP-galactose in the cytosol. dTDPglucose 4-epimerase (EC 5.1.3.2), encoded by NODE_3_366942_365950.
- H2O + Stachyose → Galactose + Melitose in the cytosol. a-galactosidase (stachyose) (EC 3.2.1.22), encoded by NODE_9_11015_9891.
- H2O + Melitose → Sucrose + Galactose in the cytosol. Raffinose galactohydrolase (EC 3.2.1.22), encoded by NODE_9_11015_9891.
- H2O + Melitose → Sucrose + beta D-Galactose in the cytosol. Raffinose galactohydrolase (EC 3.2.1.22), encoded by NODE_9_11015_9891.
- ATP + beta D-Galactose → H+ + ADP + D-Galactose 1-phosphate in the cytosol. ATP:D-galactose 1-phosphotransferase (EC 2.7.1.6), encoded by NODE_2_5127_6278.
- H2O + Melitose → Sucrose + alpha-D-Galactose in the cytosol. Raffinose galactohydrolase (EC 3.2.1.22), encoded by NODE_9_11015_9891.
- ATP + alpha-D-Galactose → H+ + ADP + D-Galactose 1-phosphate in the cytosol. ATP:D-galactose 1-phosphotransferase (EC 2.7.1.6), encoded by NODE_2_5127_6278.
- H2O + Digalactosylceramide ⇌ Cerebroside + Galactose in the cytosol. alpha-galactosidase, putative / melibiase, putative / alpha-D-galactoside galactohydrolase, putative (EC 3.2.1.22), encoded by NODE_9_11015_9891.
- H2O + DGDG ⇌ Galactose + MGDG in the cytosol. alpha-galactosidase, putative / melibiase, putative / alpha-D-galactoside galactohydrolase, putative (EC 3.2.1.22), encoded by NODE_9_11015_9891.
- H2O + Manninotriose → Galactose + Melibiose in the cytosol. rxn03838 (EC 3.2.1.22), encoded by NODE_9_11015_9891.
- H2O + Melibiose → D-Glucose + Galactose in the cytosol. melibiose galactohydrolase (EC 3.2.1.22), encoded by NODE_9_11015_9891.
- H2O + Melibiose → beta-D-Glucose + alpha-D-Galactose in the cytosol. alpha-D-galactosidase (EC 3.2.1.22), encoded by NODE_9_11015_9891.
- H2O + Melibiose → ALPHA-D-GLUCOSE + alpha-D-Galactose in the cytosol. melibiose galactohydrolase (EC 3.2.1.22), encoded by NODE_9_11015_9891.
- H2O + Digalactosylceramide → Galactose + Cerebroside in the cytosol. Digalactosylceramide galactohydrolase (EC 3.2.1.22), encoded by NODE_9_11015_9891.
- H2O + DGDG → Galactose + MGDG in the cytosol. Digalactosyl-diacylglycerol galactohydrolase (EC 3.2.1.22), encoded by NODE_9_11015_9891.
- H2O + Galactosylglycerol → Glycerol + beta D-Galactose in the cytosol. Galactosylglycerol galactohydrolase (EC 3.2.1.22), encoded by NODE_9_11015_9891.
- H2O + Galactosylglycerol → Glycerol + alpha-D-Galactose in the cytosol. Galactosylglycerol galactohydrolase (EC 3.2.1.22), encoded by NODE_9_11015_9891.
- H2O + Galactinol → L-Inositol + beta D-Galactose in the cytosol. 1-alpha-D-Galactosyl-myo-inositol galactohydrolase (EC 3.2.1.22), encoded by NODE_9_11015_9891.
- H2O + Galactinol → L-Inositol + alpha-D-Galactose in the cytosol. 1-alpha-D-Galactosyl-myo-inositol galactohydrolase (EC 3.2.1.22), encoded by NODE_9_11015_9891.
- H2O + Epimelibiose → alpha-D-Galactose + ALPHA-D-MANNOSE in the cytosol. Epimelibiose galactohydrolase (EC 3.2.1.22), encoded by NODE_9_11015_9891.
- H2O + Melibiitol → Sorbitol + beta D-Galactose in the cytosol. Melibiitol galactohydrolase (EC 3.2.1.22), encoded by NODE_9_11015_9891.
- H2O + Melibiitol → Sorbitol + alpha-D-Galactose in the cytosol. Melibiitol galactohydrolase (EC 3.2.1.22), encoded by NODE_9_11015_9891.
- H2O + Stachyose → Melitose + beta D-Galactose in the cytosol. R03634 (EC 3.2.1.22), encoded by NODE_9_11015_9891.
- H2O + Stachyose → Melitose + alpha-D-Galactose in the cytosol. R03634 (EC 3.2.1.22), encoded by NODE_9_11015_9891.
- H2O + Digalactosylceramide → beta D-Galactose + Cerebroside in the cytosol. Digalactosylceramide galactohydrolase (EC 3.2.1.22), encoded by NODE_9_11015_9891.
- H2O + Digalactosylceramide → Cerebroside + alpha-D-Galactose in the cytosol. Digalactosylceramide galactohydrolase (EC 3.2.1.22), encoded by NODE_9_11015_9891.
- H2O + 2,3-Di-O-acyl-1-O-(6-O-alpha-D-galactosyl-beta-D-galactosyl)-D- glycerol → beta D-Galactose + MGDG in the cytosol. Digalactosyl-diacylglycerol galactohydrolase (EC 3.2.1.22), encoded by NODE_9_11015_9891.
- H2O + 2,3-Di-O-acyl-1-O-(6-O-alpha-D-galactosyl-beta-D-galactosyl)-D- glycerol → MGDG + alpha-D-Galactose in the cytosol. Digalactosyl-diacylglycerol galactohydrolase (EC 3.2.1.22), encoded by NODE_9_11015_9891.
- H2O + Manninotriose → Melibiose + alpha-D-Galactose in the cytosol. R05549 (EC 3.2.1.22), encoded by NODE_9_11015_9891.